Cardiolipin Biosynthesis CL(i-12:0/i-15:0/a-21:0/a-21:0) (SMP0052108, PW053016)

Organism: Homo sapiens
Category: Disease

Summary:
Cardiolipin (CL) is an important component of the inner mitochondrial membrane where it constitutes about 20% of the total lipid composition. It is essential for the optimal function of numerous enzymes that are involved in mitochondrial energy metabolism. (Wikipedia) Cardiolipin biosynthesis occurs mainly in the mitochondria, but there also exists an alternative synthesis route for CDP-diacylglycerol that takes place in the endoplasmic reticulum. This second route may supplement this pathway. All membrane-localized enzymes are coloured dark green in the image. First, dihydroxyacetone phosphate (or glycerone phosphate) from glycolysis is used by the cytosolic enzyme glycerol-3-phosphate dehydrogenase [NAD(+)] to synthesize sn-glycerol 3-phosphate. Second, the mitochondrial outer membrane enzyme glycerol-3-phosphate acyltransferase esterifies an acyl-group to the sn-1 position of sn-glycerol 3-phosphate to form 1-acyl-sn-glycerol 3-phosphate (lysophosphatidic acid or LPA). Third, the enzyme 1-acyl-sn-glycerol-3-phosphate acyltransferase converts LPA into phosphatidic acid (PA or 1,2-diacyl-sn-glycerol 3-phosphate) by esterifying an acyl-group to the sn-2 position of the glycerol backbone. PA is then transferred to the inner mitochondrial membrane to continue cardiolipin synthesis. Fourth, magnesium-dependent phosphatidate cytidylyltransferase catalyzes the conversion of PA into CDP-diacylglycerol. Fifth, CDP-diacylglycerol--glycerol-3-phosphate 3-phosphatidyltransferase synthesizes phosphatidylglycerophosphate (PGP). Sixth, phosphatidylglycerophosphatase and protein-tyrosine phosphatase dephosphorylates PGP to form phosphatidylglycerol (PG). Last, cardiolipin synthase catalyzes the synthesis of cardiolipin by transferring a phosphatidyl group from a second CDP-diacylglycerol to PG. It requires a divalent metal cation cofactor. Newly synthesized cardiolipins undergo remodeling, a process carried out by the enzyme tafazzin. A mutated tafazzin gene disrupts this post-synthetic remodeling and causes Barth syndrome (BTHS), an X-linked human disease (PMID: 16973164). BTHS patients seem to lack acyl specificity and consequently, many potential cardiolipin species can exist (PMID: 16226238).

Reactions:
1. NADH + Dihydroxyacetone phosphate + Hydrogen Ion => NAD + Glycerol 3-phosphate; catalyst: Glycerol-3-phosphate dehydrogenase [NAD(+)], cytoplasmic (GPD1)
2. Isododecanoyl-CoA + Glycerol 3-phosphate => Coenzyme A + LPA(i-12:0/0:0); catalyst: Glycerol-3-phosphate acyltransferase 1, mitochondrial (GPAM)
3. LPA(i-12:0/0:0) + Isopentadecanoyl-CoA => Coenzyme A + PA(i-12:0/i-15:0); catalyst: 1-acyl-sn-glycerol-3-phosphate acyltransferase epsilon (AGPAT5)
4. Cytidine triphosphate + PA(i-12:0/i-15:0) => Pyrophosphate + CDP-DG(i-12:0/i-15:0); catalyst: Phosphatidate cytidylyltransferase 2 (CDS2); EC 2.7.7.41
5. Glycerol 3-phosphate + CDP-DG(i-12:0/i-15:0) => PGP(i-12:0/i-15:0) + Cytidine monophosphate; catalyst: CDP-diacylglycerol--glycerol-3-phosphate 3-phosphatidyltransferase, mitochondrial (PGS1); EC 2.7.8.5
6. PGP(i-12:0/i-15:0) + Water => PG(i-12:0/i-15:0) + Phosphate; catalyst: Phosphatidylglycerophosphatase and protein-tyrosine phosphatase 1 (PTPMT1)
7. CDP-DG(a-21:0/a-21:0) + PG(i-12:0/i-15:0) => Cytidine monophosphate + CL(i-12:0/i-15:0/a-21:0/a-21:0); catalyst: Cardiolipin synthase (CRLS1)

Linked pathways:
Glycolysis via Dihydroxyacetone phosphate

Proteins:
Phosphatidate cytidylyltransferase 2 (CDS2, O95674); Cardiolipin synthase (CRLS1, Q9UJA2); CDP-diacylglycerol--glycerol-3-phosphate 3-phosphatidyltransferase, mitochondrial (PGS1, Q32NB8); Glycerol-3-phosphate acyltransferase 1, mitochondrial (GPAM, Q9HCL2); Glycerol-3-phosphate dehydrogenase [NAD(+)], cytoplasmic (GPD1, P21695); Phosphatidylglycerophosphatase and protein-tyrosine phosphatase 1 (PTPMT1, Q8WUK0); 1-acyl-sn-glycerol-3-phosphate acyltransferase epsilon (AGPAT5, Q9NUQ2)

Metabolites:
CDP-DG(a-21:0/a-21:0); CDP-DG(i-12:0/i-15:0); CL(i-12:0/i-15:0/a-21:0/a-21:0); Coenzyme A; Cytidine monophosphate; Cytidine triphosphate; Dihydroxyacetone phosphate; Glycerol 3-phosphate; Hydrogen Ion; Isododecanoyl-CoA; Isopentadecanoyl-CoA; LPA(i-12:0/0:0); NAD; NADH; PA(i-12:0/i-15:0); PG(i-12:0/i-15:0); PGP(i-12:0/i-15:0); Phosphate; Pyrophosphate; Water

References:
PMID 16678169, PMID 21173190, PMID 22409430, PMID 18238778, PMID 16460752, PMID 24549054, PMID 7772607, PMID 14702039, PMID 17974005